bg11-EX_photon_e:478.046-control_9h_30Context_Model (extrevaro/e-merlin), a genome-scale metabolic model of an organism or community that the file does not name: subsystems with one or two reactions
The model file names no subsystems; reactions are grouped by the subsystem or pathway that their identifiers have in BiGG, VMH, KEGG or MetaCyc, so a group may be only a fragment of its pathway.

Tyrosine metabolism
1. 3,4-Dihydroxyphenylethyleneglycol NAD+ oxidoreductase (34DHOXPEGOX), EC 1.1.1.1
   H+ + 3,4-Dihydroxymandelaldehyde + NADH ⇌ 3,4-Dihydroxyphenylethyleneglycol + NAD+  (cytosol)
   Genes: SGL_RS04900
2. 4 Hydroxyphenylpyruvateoxygen oxidoreductase (34HPPOR), EC 1.13.11.27
   3-(4-Hydroxyphenyl)pyruvate + O2 → Homogentisate C8H7O4 + CO2  (cytosol)
   Genes: SGL_RS15355

beta-Alanine metabolism
1. Beta-Aminopropion aldehyde NAD+ oxidoreductase (BAMPPALDOX)
   H2O + NAD+ + Beta-Aminopropion aldehyde → 2 H+ + NADH + Beta-Alanine  (cytosol)
   Genes: SGL_RS15360

Tryptophan metabolism
1. Aldehyde dehydrogenase (indole-3-acetaldehyde, NAD) (ALDD20x), EC 1.2.1.3
   H2O + NAD+ + Indole 3 acetaldehyde C10H9NO → 2 H+ + NADH + Indole 3 acetate C10H8NO2  (cytosol)
   Genes: SGL_RS15360

Heme Degradation
1. Heme oxygenase 1 (HOXG), EC 1.14.99.3
   5 H+ + 3 NADPH + 3 O2 + Protoheme C34H30FeN4O4 → 3 H2O + 3 NADP+ + Biliverdin cytosol + Fe2+ + Carbon monoxide  (cytosol)
   Genes: SGL_RS03350 or SGL_RS10385
2. Nad(p)h biliverdin reductase (BILIRED), EC 1.3.1.24
   H+ + NADPH + Biliverdin cytosol → NADP+ + Bilirubin cytosol  (cytosol)
   Genes: SGL_RS02995

cyanophycin metabolism
1. Cyanophycinase (CYPHYC)
   2 H2O + Cyanophycin (multi-Larginyl-poli [L--aspartic acid]) polimer (n+2) → L-Aspartate + Cyanophycin (multi-Larginyl-poli [L--aspartic acid]) polimer (n) + L-Arginine  (cytosol)
   Genes: SGL_RS08655
2. Cyanophycin sinthetase (CYPHYS)
   2 ATP C10H12N5O13P3 + L-Aspartate + Cyanophycin (multi-Larginyl-poli [L--aspartic acid]) polimer (n) + L-Arginine → 2 ADP C10H12N5O10P2 + 2 H+ + 2 Phosphate + Cyanophycin (multi-Larginyl-poli [L--aspartic acid]) polimer (n+2)  (cytosol)
   Genes: SGL_RS08660

PHB byosynthesis
1. Acetoacetyl CoA reductase (AACOAR_syn), EC 1.1.1.36
   H+ + NADPH + Acetoacetyl-CoA → NADP+ + (R)-3-Hydroxybutyryl-CoA  (cytosol)
   Genes: SGL_RS08625

ROS Detoxification
1. Catalase (CAT), EC 1.11.1.21, 1.11.1.6
   2 Hydrogen peroxide → 2 H2O + O2  (cytosol)
   Genes: SGL_RS09095

Cofactor and Prosthetic Group Biosynthesis, Porphyrin and Chlorophyll Metabolism
1. Cobaltochelatase (COCHL), EC 6.6.1.2
   H2O + ATP C10H12N5O13P3 + Co2+ + Hydrogenobyrinate a,c diamide → ADP C10H12N5O10P2 + 2 H+ + Phosphate + Cob(II)yrinate a,c diamide  (cytosol)
   Genes: SGL_RS06070 or SGL_RS10270

Pyrimidine metabolism
1. DCTP deaminase (DCTPD2), EC 3.5.4.13
   H2O + H+ + CTP C9H12N3O14P3 → Ammonium + UTP C9H11N2O15P3  (cytosol)
   Genes: SGL_RS10020
2. Pyruvate kinase(5) (PYK5), EC 2.7.1.40
   H+ + Phosphoenolpyruvate + IDP C10H11N4O11P2 → Pyruvate + ITP C10H11N4O14P3  (cytosol)
   Genes: SGL_RS07035 or SGL_RS15640

Nucleotide Metabolism
1. CTP synthase  NH3 (CTPS1), EC 6.3.4.2
   ATP C10H12N5O13P3 + Ammonium + UTP C9H11N2O15P3 → ADP C10H12N5O10P2 + 2 H+ + Phosphate + CTP C9H12N3O14P3  (cytosol)
   Genes: SGL_RS10805

IMP Biosynthesis
1. Phosphoribosylaminoimidazole carboxylase (AIRCr), EC 4.1.1.21
   CO2 + 5-amino-1-(5-phospho-D-ribosyl)imidazole ⇌ H+ + 5-amino-1-(5-phospho-D-ribosyl)imidazole-4-carboxylate  (cytosol)
   Genes: SGL_RS16805 and SGL_RS18210

Folate biosynthesis
1. Dihydroneopterin aldolase (DHNPA_1)
   Dihydroneopterin → Glycolaldehyde + 2 Amino 4 hydroxy 6 hydroxymethyl 7 8 dihydropteridine C7H9N5O2  (cytosol)
   Genes: SGL_RS11510

Glycerolipid metabolism
1. D-Glyceraldehyde dehydrogenase (GLYALDDr), EC 1.2.1.3
   H2O + NAD+ + D-Glyceraldehyde ⇌ 2 H+ + NADH + (R)-Glycerate  (cytosol)
   Genes: SGL_RS15360

Glutathione metabolism
1. Glutathione peridoxase (GTHPi), EC 1.11.1.9
   Hydrogen peroxide + 2 Reduced glutathione ⇌ 2 H2O + Oxidized glutathione  (cytosol)
   Genes: SGL_RS08615 or SGL_RS11045
2. Glutathione hydralase (periplasmic) (GTHRDH_syn), EC 3.4.19, 3.4.19.13
   H2O + Reduced glutathione → L-Glutamate + Cys Gly C5H10N2O3S  (cytosol)
   Genes: SGL_RS10660

Cholesterol metabolism
1. Farnesyltranstransferase (FRTT), EC 2.5.1.29
   Farnesyl diphosphate + Isopentenyl diphosphate → Diphosphate + Geranylgeranyl diphosphate C20H33O7P2  (cytosol)
   Genes: SGL_RS02445

Central Metabolism
1. Glycerol-3-phosphate dehydrogenase (FAD) (G3PD), EC 1.1.5.3, 1.1.99.5
   FAD + Glycerol 3-phosphate → Dihydroxyacetone phosphate + FADH2  (cytosol)
   Genes: SGL_RS11080
2. Ribulose-bisphosphate carboxylase (RBPC), EC 4.1.1.39
   H2O + CO2 + D-Ribulose 1,5-bisphosphate → 2 H+ + 2 3-Phospho-D-glycerate  (cytosol)
   Genes: SGL_RS13415 and SGL_RS13425

Butanoate metabolism
1. HCO3 equilibration reaction (HCO3E), EC 4.2.1.1
   H2O + CO2 ⇌ H+ + Bicarbonate  (cytosol)
   Genes: SGL_RS10110 or SGL_RS13835

Inositol phosphate metabolism
1. Myo Inositol 1 phosphate synthase (MI1PS), EC 5.5.1.4
   D-Glucose 6-phosphate → 1D-myo-Inositol 1-phosphate  (cytosol)
   Genes: SGL_RS06335 or SGL_RS09150

TCA cycle
1. Pyruvate dehydrogenase (dihydrolipoamide dehydrogenase) reversible (PDHcr), EC 1.8.1, 1.8.1.4
   NAD+ + Dihydrolipoamide C8H17NOS2 ⇌ H+ + NADH + Lipoamide C8H15NOS2  (cytosol)
   Genes: SGL_RS02780

NAD Metabolism
1. Nicotinate-mononucleotide adenylyltransferase (NADS2), EC 6.3.5.1
   H2O + ATP C10H12N5O13P3 + L-Glutamine + Deamino-NAD+ → H+ + NAD+ + Diphosphate + L-Glutamate + AMP C10H12N5O7P  (cytosol)
   Genes: SGL_RS11255

Nucleotides
1. Nucleoside-diphosphate kinase (ATP dIDP) (NDPK10), EC 2.7.4.6
   ATP C10H12N5O13P3 + DIDP; 2'-deoxyinosine-5'-diphosphate(3-) ⇌ ADP C10H12N5O10P2 + DITP(4-)  (cytosol)
   Genes: SGL_RS12365
2. Sulfate adenylyltransferase (SADT), EC 2.7.7.4
   ATP C10H12N5O13P3 + H+ + Sulfate → Adenosine 5'-phosphosulfate + Diphosphate  (cytosol)
   Genes: SGL_RS11000

Purine metabolism
1. Nucleoside diphosphate kinase  ATPIDP (NDPK9), EC 2.7.4.6
   ATP C10H12N5O13P3 + IDP C10H11N4O11P2 ⇌ ADP C10H12N5O10P2 + ITP C10H11N4O14P3  (cytosol)
   Genes: SGL_RS12365

Cofactor biosynthesis: Vitamin B12
1. Precorrin 5 <=> Precorrin 6X (R05219), EC 2.1.1.152
   H2O + S-Adenosyl-L-methionine + Precorrin 5 → H+ + Acetate + S-Adenosyl-L-homocysteine + Precorrin 6A  (cytosol)
   Genes: SGL_RS06435
2. Precorrin-8X methylmutase (PC8XM), EC 5.4.99.61
   H+ + Precorrin 8 → Hydrogenobyrinate  (cytosol)
   Genes: SGL_RS10490 or SGL_RS11320 or SGL_RS16080

Gluconeogenesis
1. Pyruvate dehydrogenase (lipoamide) (PDHa), EC 1.2.4.1
   H+ + Pyruvate + Lipoamide C8H15NOS2 → CO2 + S-Acetyldihydrolipoamide  (cytosol)
   Genes: SGL_RS06345
2. Pyruvate dehydrogenase (dihydrolipoamide) reversible (PDHbr), EC 2.3.1.12, 2.3.1.168
   CoA + S-Acetyldihydrolipoamide ⇌ Acetyl-CoA + Dihydrolipoamide C8H17NOS2  (cytosol)
   Genes: SGL_RS12465

Polyprenyl Metabolism
1. Decaprenyl synthase (DPPS), EC 2.5.1.91
   Farnesyl diphosphate + 7 Isopentenyl diphosphate → 7 Diphosphate + All trans Decaprenyl diphosphate  (cytosol)
   Genes: SGL_RS16700
2. Undecaprenyl-diphosphate synthase (UDPDPS)
   Isopentenyl diphosphate + All trans Decaprenyl diphosphate → Diphosphate + Undecaprenyl diphosphate  (cytosol)
   Genes: SGL_RS16700

Tetrahydrobiopterin
1. 6-pyruvoyltetrahydropterin synthase (PTHPS), EC 4.2.3.12
   2-Amino-4-hydroxy-6-(erythro-1,2,3-trihydroxypropyl)dihydropteridine triphosphate → Inorganic triphosphate + 6-Pyruvoyl-5,6,7,8-tetrahydropterin  (cytosol)
   Genes: SGL_RS08710

Carbon fixation
1. Ribulose-bisphosphate carboxylase (RBCh), EC 1.13.11, 4.1.1.39
   O2 + D-Ribulose 1,5-bisphosphate → 2 H+ + 3-Phospho-D-glycerate + 2-Phosphoglycolate  (cytosol)
   Genes: SGL_RS13415 and SGL_RS13425

Sulfur Cysteine and methionine metabolism
1. Ferredoxin-sulfite reductase (SULR_syn), EC 1.8.7.1
   8 H+ + 6 Reduced ferredoxin + Sulfite → 3 H2O + 6 Oxidized ferredoxin + Hydrogen sulfide  (cytosol)
   Genes: SGL_RS03380

Thiamine metabolism
1. Thiazole synthesis from xylulose (THZSN_1)
   Oxidized ferredoxin + L-Cysteine + L-Tyrosine + 1-deoxy-D-xylulose → H2O + H+ + CO2 + Pyruvate + Ammonium + Reduced ferredoxin + 4-Hydroxy-benzyl alcohol + 4-Methyl-5-(2-hydroxyethyl)-thiazole  (cytosol)
   Genes: SGL_RS13810 or SGL_RS14260

Terpenoid Biosynthesis
1. Geranylgeranyl diphosphate reductase (GGDPR), EC 1.3.1.83
   3 H+ + 3 NADPH + Geranylgeranyl diphosphate C20H33O7P2 → 3 NADP+ + Phytyl diphosphate  (cytosol)
   Genes: SGL_RS11020

Transport: Thylakoid Membrane
1. O2 transport (diffusion), lumen (O2tu)
   O2 [thylakoid lumen] ⇌ O2 [cytosol]
2. H2O transport via diffusion (tilacoid) (H2Otu_syn)
   H2O [thylakoid lumen] ⇌ H2O [cytosol]
   Genes: SGL_RS08525

UREA CYCLE
1. Urease (UREA), EC 3.5.1.5
   H2O + 2 H+ + Urea CH4N2O → CO2 + 2 Ammonium  (cytosol)
   Genes: SGL_RS03920 and SGL_RS04405 and SGL_RS04480 and SGL_RS05890 and SGL_RS06645 and SGL_RS08455 and SGL_RS11790

Phylloquinone biosynthesis
1. Demethylphylloquinone methyltransferase (DMTPHT), EC 2.1.1.163
   S-Adenosyl-L-methionine + Demethylphylloquinone → H+ + S-Adenosyl-L-homocysteine + Phylloquinone  (cytosol)
   Genes: SGL_RS03195

Biomass and maintenance functions
1. Autotrophic Biomass Ecuation (BIOMASS_Ec_SynAuto)
   48.7499 H2O [cytosol] + 53.4862 ATP C10H12N5O13P3 [cytosol] + 0.000335 NADPH [cytosol] + 0.00011167 NADP+ [cytosol] + 0.23149 L-Aspartate [cytosol] + 4.4667e-05 NADH [cytosol] + 0.0017867 NAD+ [cytosol] + 0.03327 Putrescine [cytosol] + 0.13259 GTP C10H12N5O14P3 [cytosol] + 0.000279 Acetyl-CoA [cytosol] + 0.0034222 Beta-Carotene [cytosol] + 3.1267e-05 Malonyl CoA C24H33N7O19P3S [cytosol] + 0.0029056 Zeaxanthin [cytosol] + 0.0025182 Echinenone [cytosol] + 0.27871 L-Glutamate [cytosol] + 0.000223 S-Adenosyl-L-methionine [cytosol] + 0.0001675 CoA [cytosol] + 0.090279 L-Methionine [cytosol] + 0.000223 10-Formyltetrahydrofolate [cytosol] + 0.00022333 Riboflavin C17H20N4O6 [cytosol] + 0.00022333 5,6,7,8-Tetrahydrofolate [cytosol] + 0.01136 Ammonium [cytosol] + 0.39075 L-Alanine [cytosol] + 0.25602 L-Glutamine [cytosol] + 0.021191 Chlorophyll a [cytosol] + 0.000223 Adenosylcobalamin [cytosol] + 0.0030293 Co2+ [cytosol] + 0.0015338 Digalactosyl-diacylglycerol(n-C16 1) [cytosol] + 7.8137e-05 1,2-Diacyl-3-beta-D-galactosyl-sn-glycerol (n-C18 0) [cytosol] + 0.0003552 Digalactosyl-diacylglycerol(n-C18 0) [cytosol] + 0.00072349 1,2-Diacyl-3-beta-D-galactosyl-sn-glycerol (n-C18 1) [cytosol] + 0.00046418 Digalactosyl-diacylglycerol(n-C18 1) [cytosol] + 0.00072349 1,2-Diacyl-3-beta-D-galactosyl-sn-glycerol (n-C18 1) [cytosol] + 0.13735 UTP C9H11N2O15P3 [cytosol] + 0.00046418 Digalactosyl-diacylglycerol(n-C18 1) [cytosol] + 0.1241 CTP C9H12N3O14P3 [cytosol] + 0.0096572 1,2-Diacyl-3-beta-D-galactosyl-sn-glycerol (n-C18 2) [cytosol] + 0.0053017 Digalactosyl-diacylglycerol(n-C18 2) [cytosol] + 0.014397 1,2-Diacyl-3-beta-D-galactosyl-sn-glycerol (n-C18 3) [cytosol] + 0.011532 Digalactosyl-diacylglycerol(n-C18 3) [cytosol] + 7.2349e-05 1,2-Diacyl-3-beta-D-galactosyl-sn-glycerol (n-C18 3) [cytosol] + 0.00015136 Digalactosyl-diacylglycerol(n-C18 3) [cytosol] + 0.00043409 1,2-Diacyl-3-beta-D-galactosyl-sn-glycerol (n-C18 4) [cytosol] + 0.000223 Chorismate [cytosol] + 0.00062563 Digalactosyl-diacylglycerol(n-C18 4) [cytosol] + 0.045834 L-Cysteine [cytosol] + 0.23195 L-Arginine [cytosol] + 0.1926 L-Lysine [cytosol] + 0.18658 L-Asparagine [cytosol] + 0.33982 Glycine [cytosol] + 0.0002233 5,10-Methylenetetrahydrofolate [cytosol] + 0.21031 Glycogen C6H10O5 [cytosol] + 0.024022 DCTP C9H12N3O13P3 [cytosol] + 0.030329 1,2-Diacyl-3-beta-D-galactosyl-sn-glycerol (n-C16) [cytosol] + 0.020767 Digalactosyl-diacylglycerol(n-C16) [cytosol] + 0.0017653 1,2-Diacyl-3-beta-D-galactosyl-sn-glycerol (n-C16 1) [cytosol] + 0.000223 Reduced glutathione [cytosol] + 0.0075733 Magnesium [cytosol] + 0.006816 Fe2+ [cytosol] + 0.00022333 Protoheme C34H30FeN4O4 [cytosol] + 0.000223 Heme O C49H56FeN4O5 [cytosol] + 0.0002233 FAD [cytosol] + 0.000223 Heme A C49H55FeN4O6 [cytosol] + 0.085649 L-Histidine [cytosol] + 0.024092 DGTP C10H12N5O13P3 [cytosol] + 0.026402 DTTP C10H13N2O14P3 [cytosol] + 0.026311 DATP C10H12N5O12P3 [cytosol] + 0.0016142 Gamma-Carotene [cytosol] + 0.28889 L-Isoleucine [cytosol] + 0.23611 L-Proline [cytosol] + 0.26713 L-Serine [cytosol] + 0.52501 L-Leucine [cytosol] + 0.025228 Peptidoglycan subunit of Synechocystis sp. PCC8603 [periplasm] + 0.025228 Lipid A Disaccharide [cytosol] + 5.353e-05 Undecaprenyl diphosphate [cytosol] + 0.0079965 Phosphatidylglycerol (dihexadecanoyl, n-C16:0) [cytosol] + 0.000223 5-Methyltetrahydrofolate [cytosol] + 0.00013632 Phosphatidylglycerol (dihexadec-9-enoyl, n-C16:1) [cytosol] + 0.00027416 Phosphatidylglycerol (dioctadecanoyl, n-C18:0) [cytosol] + 0.00051025 Phosphatidylglycerol (dioctadec-11-enoyl, n-C18:1) [cytosol] + 0.00051025 Phosphatidylglycerol (dioctadec-9-enoyl, n-C18 1) [cytosol] + 0.0051823 Phosphatidylglycerol (dioctadec-9-12-dienoyl, n-C18 2) [cytosol] + 1e-06 Phosphatidylglycerol (dioctadec-6-9-12-trienoyl, n-C18 3) [cytosol] + 0.0012947 Phosphatidylglycerol (dioctadec-9-12-15-trienoyl, n-C18 3) [cytosol] + 0.003787 Sulfate [cytosol] + 1e-06 Phosphatidylglycerol (dioctadec-6-9-12-15-tetraenoyl, n-C18 4) [cytosol] + 0.18473 L-Phenylalanine [cytosol] + 0.31019 L-Valine [cytosol] + 0.0067443 Spermidine [cytosol] + 0.0016444 Phylloquinone [cytosol] + 0.023887 Sulfoquinovosyldiacylglycerol (n-C16 0) [cytosol] + 0.0027596 Sulfoquinovosyldiacylglycerol (n-C16 1) [cytosol] + 0.00025246 Sulfoquinovosyldiacylglycerol (n-C18 3) [cytosol] + 0.00052434 Sulfoquinovosyldiacylglycerol (n-C18 0) [cytosol] + 0.0030684 Sulfoquinovosyldiacylglycerol (n-C18 1) [cytosol] + 0.0030684 Sulfoquinovosyldiacylglycerol (n-C18 1) [cytosol] + 0.0081564 Sulfoquinovosyldiacylglycerol (n-C18 2) [cytosol] + 0.00034956 Sulfoquinovosyldiacylglycerol (n-C18 3) [cytosol] + 1e-06 Sulfoquinovosyldiacylglycerol (n-C18 4) [cytosol] + 0.003787 Sodium [cytosol] + 9.8267e-05 Succinyl-CoA [cytosol] + 0.25278 L-Threonine [cytosol] + 0.13426 L-Tyrosine [cytosol] + 1.4478e-05 Gamma-Tocopherol [cytosol] + 0.00026324 Alpha-Tocopherol [cytosol] + 0.00022376 Delta-Tocopherol [cytosol] + 1.4478e-05 Beta-Tocopherol [cytosol] + 0.1692 Potassium [cytosol] + 0.071297 L-Tryptophan [cytosol] + 0.0030293 Molybdate [cytosol] + 0.006816 Iron (Fe3+) [cytosol] + 0.003029 Manganese [cytosol] + 0.003008 Copper [cytosol] + 0.003008 Zinc [cytosol] + 0.004512 Calcium [cytosol] → 53.35 ADP C10H12N5O10P2 [cytosol] + 53.35 H+ [cytosol] + 0.63107 Diphosphate [cytosol] + 53.3462 Phosphate [cytosol]

Calvin cycle/Pentose phosphate pathway
1. Phosphoribulokinase (PRUK), EC 2.7.1.19
   ATP C10H12N5O13P3 + D-Ribulose 5-phosphate → ADP C10H12N5O10P2 + H+ + D-Ribulose 1,5-bisphosphate  (cytosol)
   Genes: SGL_RS11625

Photorespiration/Glyoxylate Degredation
1. Oxalate decarboxylase (OXADC), EC 4.1.1.2
   H+ + Oxalate → CO2 + Formate  (cytosol)
   Genes: SGL_RS06890

Amino acid metabolism: Cysteine and Methionine metabolism
1. DNA (cytosine-5-)-methyltransferase (DNAMTn2r), EC 2.1.1.37
   S-Adenosyl-L-methionine + DNA → H+ + S-Adenosyl-L-homocysteine + DNA 5-methylcytosine  (cytosol)
   Genes: SGL_RS13525

Glycogen and sucrose metabolism
1. Sucrose phosphate synthase (SPS), EC 2.4.1.14
   D-Fructose 6-phosphate + UDPglucose → H+ + UDP C9H11N2O12P2 + Sucrose 6-phosphate  (cytosol)
   Genes: SGL_RS16460
2. Sucrose-phosphate phosphatase (SPP), EC 3.1.3.24
   H2O + Sucrose 6-phosphate → Phosphate + Sucrose C12H22O11  (cytosol)
   Genes: SGL_RS11425

Sterol Metabolism
1. Squalene synthase (SQLS), EC 2.5.1.21
   H+ + NADPH + 2 Farnesyl diphosphate → NADP+ + 2 Diphosphate + Squalene C30H50  (cytosol)
   Genes: SGL_RS16655

Urea cycle/amino group metabolism
1. Arginase (ARGN), EC 3.5.3.1
   H2O + L-Arginine → Urea CH4N2O + Ornithine  (cytosol)
   Genes: SGL_RS07800

Steroid biosynthesis
1. Squalene mutase (cyclizing) (SQLC), EC 5.4.99.17
   Squalene C30H50 → Diploptene  (cytosol)
   Genes: SGL_RS09110
2. Squalene mutase (cyclizing) (SQLC2), EC 4.2.1.129
   H2O + Squalene C30H50 → Diplopterol  (cytosol)
   Genes: SGL_RS09110

Vitamin B6 metabolism
1. Pyridoxine oxidase (PYDXNO), EC 1.1.3.12, 1.4.3.5
   O2 + Pyridoxine ⇌ Hydrogen peroxide + Pyridoxal  (cytosol)
   Genes: SGL_RS10830

Pyridoxine Metabolism
1. Pyridoxal oxidase (PYDXO), EC 1.4.3.5
   2 H2O + 0.5 O2 + Ammonium + Pyridoxal ⇌ 2 Hydrogen peroxide + Pyridoxamine  (cytosol)
   Genes: SGL_RS10830